One subsystem of filtered-Reactions.tbl (DriesClose/Validation-PaRMMoSaHN), a genome-scale metabolic model of an organism or community that the file does not name: 3 reactions and 2 genes.

reaction | equation | compartment | EC | gene rule | PMID
ATP:2-dehydro-3-deoxy-D-gluconate 6-phosphotransferase | ATP + 2-keto-3-deoxygluconate → H+ + ADP + 2-Keto-3-deoxy-6-phosphogluconate | cytosol | 2.7.1.178, 2.7.1.45 | BCPNCO_02205 | -
2-Dehydro-3-deoxy-D-gluconate:NAD+ 5-oxidoreductase | NAD + 2-keto-3-deoxygluconate ⇌ H+ + NADH + 2,5-Diketo-3-deoxy-D-gluconate | cytosol | 1.1.1.127 | BCPNCO_13265 | -
ATP:2-dehydro-3-deoxy-D-gluconate 6-phosphotransferase | ATP + 2-keto-3-deoxygluconate → H+ + ADP + 2-Dehydro-3-deoxy-D-galactonate 6-phosphate | cytosol | 2.7.1.178, 2.7.1.45 | BCPNCO_02205 | -

Genes: BCPNCO_02205, BCPNCO_13265

Subsystem: 3,6-anhydro-alpha-L-galactopyranose degradation